iYali4_corr (SysBioChalmers/Yarrowia_Multifactor): genome-scale metabolic model of Yarrowia lipolytica CLIB122
File iYali4_corr.mat in the GitHub repository SysBioChalmers/Yarrowia_Multifactor.

The model has 1987 reactions, 1683 metabolites and 901 genes. Metabolites by compartment: unstated 1683.

Subsystems (reactions, genes):
- Exchange: 151, 1
- Transport, extracellular: 143, 148
- Transport, mitochondrion: 101, 25
- Fatty acid degradation: 95, 18
- Sphingolipid metabolism: 87, 11
- Purine metabolism: 86, 55
- Reactions with no subsystem: 79, 40
- Inositol phosphate metabolism: 64, 27
- Pyrimidine metabolism: 64, 28
- Transport, ER membrane: 54, 1
- Transport, peroxisome: 45, 4
- Glycerophospholipid metabolism: 44, 28
- Steroid biosynthesis: 41, 18
- Transport, ER to Golgi: 40, 0
- Fatty acid elongation: 34, 6
- Fatty acid metabolism: 31, 13
- Terpenoid backbone biosynthesis: 31, 9
- Glycine, serine and threonine metabolism: 30, 23
- Transport, nucleus: 30, 0
- Arginine and proline metabolism: 28, 27
- Transport, lipid particle: 28, 8
- Phenylalanine, tyrosine and tryptophan biosynthesis: 26, 17
- Aminoacyl-tRNA biosynthesis: 26, 26
- Glycolysis/Gluconeogenesis: 25, 34
- Valine, leucine and isoleucine biosynthesis: 24, 13
- Transport, ER membrane to lipid particle: 24, 0
- Transport, vacuole: 22, 9
- Cysteine and methionine metabolism: 21, 20
- Transport, envelope: 21, 0
- Transport, ER: 20, 0
- Glycerolipid metabolism: 19, 26
- Nicotinate and nicotinamide metabolism: 19, 15
- Citrate cycle (TCA cycle): 17, 23
- Fatty acid biosynthesis: 16, 9
- Model specific: 15, 0
- One carbon pool by folate: 14, 10
- Pyruvate metabolism: 13, 15
- Folate biosynthesis: 13, 9
- Porphyrin and chlorophyll metabolism: 13, 14
- Alanine, aspartate and glutamate metabolism: 12, 10
- Pantothenate and CoA biosynthesis: 12, 10
- Pentose phosphate pathway: 12, 11
- Glyoxylate and dicarboxylate metabolism: 12, 17
- Alkane metabolism: 12, 13
- Riboflavin metabolism: 11, 9
- Tryptophan metabolism: 11, 8
- Fructose and mannose metabolism: 11, 10
- Pentose and glucuronate interconversions: 11, 14
- Transport, ER membrane to cell envelope: 11, 0
- Starch and sucrose metabolism: 10, 21
- Histidine metabolism: 10, 8
- Ubiquinone and other terpenoid-quinone biosynthesis: 10, 10
- Oxidative phosphorylation: 10, 42
- Amino sugar and nucleotide sugar metabolism: 10, 16
- Lysine biosynthesis: 9, 10
- Glutathione metabolism: 9, 10
- Thiamine metabolism: 9, 4
- Transport, mitochondrial membrane: 9, 0
- Sulfur metabolism: 7, 8
- Glycosylphosphatidylinositol (GPI)-anchor biosynthesis: 7, 9
- Transport, vacuolar membrane: 7, 0
- Transport, ER membrane to vacuolar membrane: 7, 0
- Vitamin B6 metabolism: 6, 3
- Galactose metabolism: 6, 5
- Arachidonic acid metabolism: 6, 1
- Transport, Golgi membrane: 6, 0
- Transport, mitochondrion to mitochondrial membrane: 6, 0
- Valine, leucine and isoleucine degradation: 6, 6
- N-Glycan biosynthesis: 5, 10
- Transport, Golgi: 5, 0
- Transport, ER membrane to Golgi membrane: 5, 0
- Biotin metabolism: 4, 3
- Synthesis and degradation of ketone bodies: 4, 3
- Transport, ER to ER membrane: 4, 0
- Transport, ER membrane to mitochondrial membrane: 4, 0
- Propanoate metabolism: 3, 5
- Butanoate metabolism: 3, 3
- beta-Alanine metabolism: 3, 7
- Methane metabolism: 3, 12
- Thioredoxin: 3, 5
- Nitrogen metabolism: 3, 0
- Lysine degradation: 3, 3
- ATPase: 2, 14
- Fatty acid desaturation: 2, 1
- Exchange and demand reactions: 2, 0
- Maintenance: 1, 1
- Diphtamide biosynthesis: 1, 1
- C5-branched dibasic acid metabolism: 1, 2
- Cysteine and methionine metabolism, one carbon pool by folate: 1, 1
- Phenylalanine metabolism: 1, 3
- Carbon metabolism: 1, 1
- Taurine and hypotaurine metabolism: 1, 1
- Polyprenyl biosynthesis: 1, 1
- Transport, golgi: 1, 1
- Transport, ER membrane to nucleus: 1, 0

Biomass reaction yeast 5 biomass pseudoreaction: 59.3 H2O[cy] + 0.268 L-glutamate[cy] + 0.05 L-methionine[cy] + 0.051 AMP[cy] + 0.00359 dAMP[cy] + 0.051 GMP[cy] + 0.05 CMP[cy] + 0.357 L-alanine[cy] + 0.268 L-glutamine[cy] + 59.3 ATP[cy] + 0.067 UMP[cy] + 0.172 L-aspartate[cy] + 0.325 L-glycine[cy] + 0.0234 trehalose[cy] + 0.136 L-arginine[cy] + 0.172 L-asparagine[cy] + 0.254 L-serine[cy] + 0.0429 L-cysteine[cy] + 0.00243 dCMP[cy] + 0.00243 dGMP[cy] + 0.00359 dTMP[cy] + 0.519 glycogen[cy] + 0.075 L-histidine[cy] + 0.172 L-isoleucine[cy] + 0.129 L-proline[cy] + 0.197 L-threonine[cy] + 0.028 L-tryptophan[cy] + 0.25 L-leucine[cy] + 0.239 L-lysine[cy] + 0.114 L-phenylalanine[cy] + 0.0009 riboflavin[cy] + 0.02 sulphate[cy] + 0.0965 L-tyrosine[cy] + 0.257 L-valine[cy] + 1.14 (1-3)-beta-D-glucan[cy] + 0.821 mannan[cy] + lipid[cy] => 58.7 H+_p+1[cy] + 59.3 phosphate[cy] + 59.3 ADP[cy] + biomass[cy]

Biomass reaction yeast 6 biomass pseudoreaction: 1.1348 (1-6)-beta-D-glucan[en] + 59.276 H2O[cy] + 0.046 AMP[cy] + 0.0036 dAMP[cy] + 0.046 GMP[cy] + 0.0447 CMP[cy] + 59.276 ATP[cy] + 0.0599 UMP[cy] + 0.4588 Ala-tRNA(Ala)_C13H22NO11PR2(C5H8O6PR)n[cy] + 0.0234 trehalose[cy] + 0.1607 Arg-tRNA(Arg)_C21H33N9O11PR(C5H8O6PR)n[cy] + 0.1017 Asn-tRNA(Asn)_C14H23N2O12PR2(C5H8O6PR)n[cy] + 0.2975 Asp-tRNA(Asp)_C14H22NO13PR2(C5H8O6PR)n[cy] + 0.0066 Cys-tRNA(Cys)_C18H26N6O11PSR(C5H8O6PR)n[cy] + 0.0024 dCMP[cy] + 0.0024 dGMP[cy] + 0.0036 dTMP[cy] + 0.5185 glycogen[cy] + 0.1054 Gln-tRNA(Gln)_C20H29N7O12PR(C5H8O6PR)n[cy] + 0.3018 Glu-tRNA(Glu)_C20H28N6O13PR(C5H8O6PR)n[cy] + 0.2904 Gly-tRNA(Gly)_C12H20NO11PR2(C5H8O6PR)n[cy] + 0.0663 His-tRNA(His)_C16H24N3O11PR2(C5H8O6PR)n[cy] + 0.1927 Ile-tRNA(Ile)_C21H32N6O11PR(C5H8O6PR)n[cy] + 0.2964 Leu-tRNA(Leu)_C21H32N6O11PR(C5H8O6PR)n[cy] + 0.2862 Lys-tRNA(Lys)[cy] + 0.0507 Met-tRNA(Met)_C20H30N6O11PSR(C5H8O6PR)n[cy] + 0.1339 Phe-tRNA(Phe)_C19H26NO11PR2(C5H8O6PR)n[cy] + 0.1647 Pro-tRNA(Pro)[cy] + 0.00099 riboflavin[cy] + 0.1854 Ser-tRNA(Ser)_C13H22NO12PR2(C5H8O6PR)n[cy] + 0.02 sulphate[cy] + 0.1914 Thr-tRNA(Thr)_C14H24NO12PR2(C5H8O6PR)n[cy] + 0.0284 Trp-tRNA(Trp)_C26H31N7O11PR(C5H8O6PR)n[cy] + 0.102 Tyr-tRNA(Tyr)[cy] + 0.2646 Val-tRNA(Val)_C20H30N6O11PR(C5H8O6PR)n[cy] + 1.1348 (1-3)-beta-D-glucan[cy] + 0.8079 mannan[cy] + lipid[cy] => 59.305 H+_p+1[cy] + 58.7 phosphate[cy] + 59.276 ADP[cy] + 0.4588 tRNA(Ala)[cy] + 0.1607 tRNA(Arg)[cy] + 0.1017 tRNA(Asn)[cy] + 0.2975 tRNA(Asp)[cy] + 0.0066 tRNA(Cys)[cy] + 0.1054 tRNA(Gln)[cy] + 0.3018 tRNA(Glu)[cy] + 0.2904 tRNA(Gly)[cy] + 0.0663 tRNA(His)[cy] + 0.1927 tRNA(Ile)[cy] + 0.2964 tRNA(Leu)[cy] + 0.2862 tRNA(Lys)[cy] + 0.0507 tRNA(Met)[cy] + 0.1339 tRNA(Phe)[cy] + 0.1647 tRNA(Pro)[cy] + 0.1854 tRNA(Ser)[cy] + 0.1914 tRNA(Thr)[cy] + 0.0284 tRNA(Trp)[cy] + 0.102 tRNA(Tyr)[cy] + 0.2646 tRNA(Val)[cy] + biomass[cy]